# Metabolic pathways - Sus scrofa (pig) (part 1 of 14)
KEGG pathway ssc01100
Organism: Sus scrofa (pig) (Eukaryotes > Animals > Mammals > Artiodactyla)
Genes are placed on KEGG's reference pathway by orthology. The organism may not use every step.
Class: Pathway map

## Fatty acid biosynthesis, elongation (module M00083, complete in this genome)
1) Acetyl-[acyl-carrier protein] + Malonyl-[acyl-carrier protein] <=> Acetoacetyl-[acp]. Acetyl-[acyl-carrier protein] + Malonyl-[acyl-carrier protein] <=> Acetoacetyl-[acp] + CO2 + Acyl-carrier protein (R04355, EC 2.3.1.179, 2.3.1.85). Catalysed by fatty acid synthase, animal type: FASN (397561); 3-oxoacyl-[acyl-carrier-protein] synthase II: OXSM (102162360).
2) Acetoacetyl-[acp] <=> (3R)-3-Hydroxybutanoyl-[acyl-carrier protein]. (3R)-3-Hydroxybutanoyl-[acyl-carrier protein] + NADP+ <=> Acetoacetyl-[acp] + NADPH + H+ (R04533, EC 2.3.1.85, 1.1.1.-). Catalysed by fatty acid synthase, animal type: FASN; carbonyl reductase 4 / 3-oxoacyl-[acyl-carrier protein] reductase beta subunit: CBR4 (100153608).
3) (3R)-3-Hydroxybutanoyl-[acyl-carrier protein] <=> But-2-enoyl-[acyl-carrier protein]. (3R)-3-Hydroxybutanoyl-[acyl-carrier protein] <=> But-2-enoyl-[acyl-carrier protein] + H2O (R04428, EC 2.3.1.85, 4.2.1.-). Catalysed by fatty acid synthase, animal type: FASN; 3-hydroxyacyl-thioester dehydratase, animal type: HTD2 (100515579).
4) But-2-enoyl-[acyl-carrier protein] <=> Butyryl-[acp]. Butyryl-[acp] + NADP+ <=> But-2-enoyl-[acyl-carrier protein] + NADPH + H+ (R04430, EC 2.3.1.85, 1.3.1.-). Catalysed by fatty acid synthase, animal type: FASN; mitochondrial enoyl-[acyl-carrier protein] reductase / trans-2-enoyl-CoA reductase: MECR (100515782).
5) Butyryl-[acp] + Malonyl-[acyl-carrier protein] <=> 3-Oxohexanoyl-[acp]. Butyryl-[acp] + Malonyl-[acyl-carrier protein] <=> 3-Oxohexanoyl-[acp] + CO2 + Acyl-carrier protein (R04952, EC 2.3.1.179, 2.3.1.85). Catalysed by fatty acid synthase, animal type: FASN; 3-oxoacyl-[acyl-carrier-protein] synthase II: OXSM.
6) 3-Oxohexanoyl-[acp] <=> (3R)-3-Hydroxyhexanoyl-[acyl-carrier protein]. (3R)-3-Hydroxyhexanoyl-[acyl-carrier protein] + NADP+ <=> 3-Oxohexanoyl-[acp] + NADPH + H+ (R04953, EC 2.3.1.85, 1.1.1.-). Catalysed by fatty acid synthase, animal type: FASN; carbonyl reductase 4 / 3-oxoacyl-[acyl-carrier protein] reductase beta subunit: CBR4.
7) (3R)-3-Hydroxyhexanoyl-[acyl-carrier protein] <=> trans-Hex-2-enoyl-[acp]. (3R)-3-Hydroxyhexanoyl-[acyl-carrier protein] <=> trans-Hex-2-enoyl-[acp] + H2O (R04954, EC 2.3.1.85, 4.2.1.-). Catalysed by fatty acid synthase, animal type: FASN; 3-hydroxyacyl-thioester dehydratase, animal type: HTD2.
8) trans-Hex-2-enoyl-[acp] <=> Hexanoyl-[acp]. Hexanoyl-[acp] + NADP+ <=> trans-Hex-2-enoyl-[acp] + NADPH + H+ (R04956, EC 2.3.1.85, 1.3.1.-). Catalysed by fatty acid synthase, animal type: FASN; mitochondrial enoyl-[acyl-carrier protein] reductase / trans-2-enoyl-CoA reductase: MECR.
9) Hexanoyl-[acp] + Malonyl-[acyl-carrier protein] <=> 3-Oxooctanoyl-[acp]. Hexanoyl-[acp] + Malonyl-[acyl-carrier protein] <=> 3-Oxooctanoyl-[acp] + CO2 + Acyl-carrier protein (R04957, EC 2.3.1.179, 2.3.1.85). Catalysed by fatty acid synthase, animal type: FASN; 3-oxoacyl-[acyl-carrier-protein] synthase II: OXSM.
10) 3-Oxooctanoyl-[acp] <=> (3R)-3-Hydroxyoctanoyl-[acyl-carrier protein]. (3R)-3-Hydroxyoctanoyl-[acyl-carrier protein] + NADP+ <=> 3-Oxooctanoyl-[acp] + NADPH + H+ (R04536, EC 2.3.1.85, 1.1.1.-). Catalysed by fatty acid synthase, animal type: FASN; carbonyl reductase 4 / 3-oxoacyl-[acyl-carrier protein] reductase beta subunit: CBR4.
11) (3R)-3-Hydroxyoctanoyl-[acyl-carrier protein] <=> trans-Oct-2-enoyl-[acp]. (3R)-3-Hydroxyoctanoyl-[acyl-carrier protein] <=> trans-Oct-2-enoyl-[acp] + H2O (R04537, EC 2.3.1.85, 4.2.1.-). Catalysed by fatty acid synthase, animal type: FASN; 3-hydroxyacyl-thioester dehydratase, animal type: HTD2.
12) trans-Oct-2-enoyl-[acp] <=> Octanoyl-[acp]. Octanoyl-[acp] + NADP+ <=> trans-Oct-2-enoyl-[acp] + NADPH + H+ (R04959, EC 2.3.1.85, 1.3.1.-). Catalysed by fatty acid synthase, animal type: FASN; mitochondrial enoyl-[acyl-carrier protein] reductase / trans-2-enoyl-CoA reductase: MECR.
13) Octanoyl-[acp] + Malonyl-[acyl-carrier protein] <=> 3-Oxodecanoyl-[acp]. Octanoyl-[acp] + Malonyl-[acyl-carrier protein] <=> 3-Oxodecanoyl-[acp] + CO2 + Acyl-carrier protein (R04960, EC 2.3.1.179, 2.3.1.85). Catalysed by fatty acid synthase, animal type: FASN; 3-oxoacyl-[acyl-carrier-protein] synthase II: OXSM.
14) 3-Oxodecanoyl-[acp] <=> (3R)-3-Hydroxydecanoyl-[acyl-carrier protein]. (3R)-3-Hydroxydecanoyl-[acyl-carrier protein] + NADP+ <=> 3-Oxodecanoyl-[acp] + NADPH (R04534, EC 2.3.1.85, 1.1.1.-). Catalysed by fatty acid synthase, animal type: FASN; carbonyl reductase 4 / 3-oxoacyl-[acyl-carrier protein] reductase beta subunit: CBR4.
15) (3R)-3-Hydroxydecanoyl-[acyl-carrier protein] <=> trans-Dec-2-enoyl-[acp]. (3R)-3-Hydroxydecanoyl-[acyl-carrier protein] <=> trans-Dec-2-enoyl-[acp] + H2O (R04535, EC 2.3.1.85, 4.2.1.-). Catalysed by fatty acid synthase, animal type: FASN; 3-hydroxyacyl-thioester dehydratase, animal type: HTD2.
16) trans-Dec-2-enoyl-[acp] <=> Decanoyl-[acp]. Decanoyl-[acp] + NADP+ <=> trans-Dec-2-enoyl-[acp] + NADPH + H+ (R04962, EC 2.3.1.85, 1.3.1.-). Catalysed by fatty acid synthase, animal type: FASN; mitochondrial enoyl-[acyl-carrier protein] reductase / trans-2-enoyl-CoA reductase: MECR.
17) Decanoyl-[acp] + Malonyl-[acyl-carrier protein] <=> 3-Oxododecanoyl-[acp]. Decanoyl-[acp] + Malonyl-[acyl-carrier protein] <=> 3-Oxododecanoyl-[acp] + CO2 + Acyl-carrier protein (R04963, EC 2.3.1.179, 2.3.1.85). Catalysed by fatty acid synthase, animal type: FASN; 3-oxoacyl-[acyl-carrier-protein] synthase II: OXSM.
18) 3-Oxododecanoyl-[acp] <=> (3R)-3-Hydroxydodecanoyl-[acyl-carrier protein]. (3R)-3-Hydroxydodecanoyl-[acyl-carrier protein] + NADP+ <=> 3-Oxododecanoyl-[acp] + NADPH + H+ (R04964, EC 2.3.1.85, 1.1.1.-). Catalysed by fatty acid synthase, animal type: FASN; carbonyl reductase 4 / 3-oxoacyl-[acyl-carrier protein] reductase beta subunit: CBR4.
19) (3R)-3-Hydroxydodecanoyl-[acyl-carrier protein] <=> trans-Dodec-2-enoyl-[acp]. (3R)-3-Hydroxydodecanoyl-[acyl-carrier protein] <=> trans-Dodec-2-enoyl-[acp] + H2O (R04965, EC 2.3.1.85, 4.2.1.-). Catalysed by fatty acid synthase, animal type: FASN; 3-hydroxyacyl-thioester dehydratase, animal type: HTD2.
20) trans-Dodec-2-enoyl-[acp] <=> Dodecanoyl-[acyl-carrier protein]. Dodecanoyl-[acyl-carrier protein] + NADP+ <=> trans-Dodec-2-enoyl-[acp] + NADPH + H+ (R04725, EC 2.3.1.85, 1.3.1.-). Catalysed by fatty acid synthase, animal type: FASN; mitochondrial enoyl-[acyl-carrier protein] reductase / trans-2-enoyl-CoA reductase: MECR.
21) Dodecanoyl-[acyl-carrier protein] + Malonyl-[acyl-carrier protein] <=> 3-Oxotetradecanoyl-[acp]. Dodecanoyl-[acyl-carrier protein] + Malonyl-[acyl-carrier protein] <=> 3-Oxotetradecanoyl-[acp] + CO2 + Acyl-carrier protein (R04726, EC 2.3.1.179, 2.3.1.85). Catalysed by fatty acid synthase, animal type: FASN; 3-oxoacyl-[acyl-carrier-protein] synthase II: OXSM.
22) 3-Oxotetradecanoyl-[acp] <=> (3R)-3-Hydroxytetradecanoyl-[acyl-carrier protein]. (3R)-3-Hydroxytetradecanoyl-[acyl-carrier protein] + NADP+ <=> 3-Oxotetradecanoyl-[acp] + NADPH + H+ (R04566, EC 2.3.1.85, 1.1.1.-). Catalysed by fatty acid synthase, animal type: FASN; carbonyl reductase 4 / 3-oxoacyl-[acyl-carrier protein] reductase beta subunit: CBR4.
23) (3R)-3-Hydroxytetradecanoyl-[acyl-carrier protein] <=> trans-Tetradec-2-enoyl-[acp]. (3R)-3-Hydroxytetradecanoyl-[acyl-carrier protein] <=> trans-Tetradec-2-enoyl-[acp] + H2O (R04568, EC 2.3.1.85, 4.2.1.-). Catalysed by fatty acid synthase, animal type: FASN; 3-hydroxyacyl-thioester dehydratase, animal type: HTD2.
24) trans-Tetradec-2-enoyl-[acp] <=> Tetradecanoyl-[acp]. Tetradecanoyl-[acp] + NADP+ <=> trans-Tetradec-2-enoyl-[acp] + NADPH + H+ (R04967, EC 2.3.1.85, 1.3.1.-). Catalysed by fatty acid synthase, animal type: FASN; mitochondrial enoyl-[acyl-carrier protein] reductase / trans-2-enoyl-CoA reductase: MECR.
25) Tetradecanoyl-[acp] + Malonyl-[acyl-carrier protein] <=> 3-Oxohexadecanoyl-[acp]. Tetradecanoyl-[acp] + Malonyl-[acyl-carrier protein] <=> 3-Oxohexadecanoyl-[acp] + CO2 + Acyl-carrier protein (R04968, EC 2.3.1.179, 2.3.1.85). Catalysed by fatty acid synthase, animal type: FASN; 3-oxoacyl-[acyl-carrier-protein] synthase II: OXSM.
26) 3-Oxohexadecanoyl-[acp] <=> (3R)-3-Hydroxypalmitoyl-[acyl-carrier protein]. (3R)-3-Hydroxypalmitoyl-[acyl-carrier protein] + NADP+ <=> 3-Oxohexadecanoyl-[acp] + NADPH + H+ (R04543, EC 2.3.1.85, 1.1.1.-). Catalysed by fatty acid synthase, animal type: FASN; carbonyl reductase 4 / 3-oxoacyl-[acyl-carrier protein] reductase beta subunit: CBR4.
27) (3R)-3-Hydroxypalmitoyl-[acyl-carrier protein] <=> trans-Hexadec-2-enoyl-[acp]. (3R)-3-Hydroxypalmitoyl-[acyl-carrier protein] <=> trans-Hexadec-2-enoyl-[acp] + H2O (R04544, EC 2.3.1.85, 4.2.1.-). Catalysed by fatty acid synthase, animal type: FASN; 3-hydroxyacyl-thioester dehydratase, animal type: HTD2.
28) trans-Hexadec-2-enoyl-[acp] <=> Hexadecanoyl-[acp]. Hexadecanoyl-[acp] + NADP+ <=> trans-Hexadec-2-enoyl-[acp] + NADPH + H+ (R04970, EC 2.3.1.85, 1.3.1.-). Catalysed by fatty acid synthase, animal type: FASN; mitochondrial enoyl-[acyl-carrier protein] reductase / trans-2-enoyl-CoA reductase: MECR.

## beta-Oxidation (module M00087, complete in this genome)
1) Palmitoyl-CoA <=> trans-Hexadec-2-enoyl-CoA. Palmitoyl-CoA + FAD <=> trans-Hexadec-2-enoyl-CoA + FADH2 (R01279, EC 1.3.3.6, 1.3.8.7, 1.3.8.8, 1.3.8.9). Catalysed by acyl-CoA oxidase: ACOX1 (100113422), ACOX3 (100523005); acyl-CoA dehydrogenase: ACADM (397104); long-chain-acyl-CoA dehydrogenase: ACADL (396931); very long chain acyl-CoA dehydrogenase: ACADVL (100520636).
2) trans-Hexadec-2-enoyl-CoA <=> (S)-3-Hydroxyhexadecanoyl-CoA. (S)-3-Hydroxyhexadecanoyl-CoA <=> trans-Hexadec-2-enoyl-CoA + H2O (R04738, EC 4.2.1.17). Catalysed by enoyl-CoA hydratase: ECHS1 (100156927); enoyl-CoA hydratase / 3-hydroxyacyl-CoA dehydrogenase / 3,2-trans-enoyl-CoA isomerase: EHHADH (448846); enoyl-CoA hydratase / long-chain 3-hydroxyacyl-CoA dehydrogenase: HADHA (397012).
3) (S)-3-Hydroxyhexadecanoyl-CoA <=> 3-Oxopalmitoyl-CoA. (S)-3-Hydroxyhexadecanoyl-CoA + NAD+ <=> 3-Oxopalmitoyl-CoA + NADH + H+ (R04737, EC 1.1.1.211, 1.1.1.35). Catalysed by 3-hydroxyacyl-CoA dehydrogenase: HADH (397604); enoyl-CoA hydratase / 3-hydroxyacyl-CoA dehydrogenase / 3,2-trans-enoyl-CoA isomerase: EHHADH; enoyl-CoA hydratase / long-chain 3-hydroxyacyl-CoA dehydrogenase: HADHA.
4) 3-Oxopalmitoyl-CoA <=> Tetradecanoyl-CoA + Acetyl-CoA. Tetradecanoyl-CoA + Acetyl-CoA <=> CoA + 3-Oxopalmitoyl-CoA (R03991, EC 2.3.1.16). Catalysed by acetyl-CoA acyltransferase 2: ACAA2 (100312959); acetyl-CoA acyltransferase: HADHB (397017); acetyl-CoA acyltransferase 1: ACAA1 (100515577).
5) Tetradecanoyl-CoA <=> trans-Tetradec-2-enoyl-CoA. Tetradecanoyl-CoA + FAD <=> trans-Tetradec-2-enoyl-CoA + FADH2 (R03990, EC 1.3.3.6, 1.3.8.7, 1.3.8.8, 1.3.8.9). Catalysed by acyl-CoA oxidase: ACOX1, ACOX3; acyl-CoA dehydrogenase: ACADM; long-chain-acyl-CoA dehydrogenase: ACADL; very long chain acyl-CoA dehydrogenase: ACADVL.
6) trans-Tetradec-2-enoyl-CoA <=> (S)-3-Hydroxytetradecanoyl-CoA. (S)-3-Hydroxytetradecanoyl-CoA <=> trans-Tetradec-2-enoyl-CoA + H2O (R04740, EC 4.2.1.17). Catalysed by enoyl-CoA hydratase: ECHS1; enoyl-CoA hydratase / 3-hydroxyacyl-CoA dehydrogenase / 3,2-trans-enoyl-CoA isomerase: EHHADH; enoyl-CoA hydratase / long-chain 3-hydroxyacyl-CoA dehydrogenase: HADHA.
7) (S)-3-Hydroxytetradecanoyl-CoA <=> 3-Oxotetradecanoyl-CoA. (S)-3-Hydroxytetradecanoyl-CoA + NAD+ <=> 3-Oxotetradecanoyl-CoA + NADH (R04739, EC 1.1.1.211, 1.1.1.35). Catalysed by 3-hydroxyacyl-CoA dehydrogenase: HADH; enoyl-CoA hydratase / 3-hydroxyacyl-CoA dehydrogenase / 3,2-trans-enoyl-CoA isomerase: EHHADH; enoyl-CoA hydratase / long-chain 3-hydroxyacyl-CoA dehydrogenase: HADHA.
8) 3-Oxotetradecanoyl-CoA <=> Lauroyl-CoA + Acetyl-CoA. Lauroyl-CoA + Acetyl-CoA <=> CoA + 3-Oxotetradecanoyl-CoA (R03858, EC 2.3.1.16). Catalysed by acetyl-CoA acyltransferase 2: ACAA2; acetyl-CoA acyltransferase: HADHB; acetyl-CoA acyltransferase 1: ACAA1.
9) Lauroyl-CoA <=> 2-trans-Dodecenoyl-CoA. Lauroyl-CoA + FAD <=> 2-trans-Dodecenoyl-CoA + FADH2 (R03857, EC 1.3.3.6, 1.3.8.7, 1.3.8.8). Catalysed by acyl-CoA oxidase: ACOX1, ACOX3; acyl-CoA dehydrogenase: ACADM; long-chain-acyl-CoA dehydrogenase: ACADL.
10) 2-trans-Dodecenoyl-CoA <=> (S)-3-Hydroxydodecanoyl-CoA. (S)-3-Hydroxydodecanoyl-CoA <=> 2-trans-Dodecenoyl-CoA + H2O (R04170, EC 4.2.1.17). Catalysed by enoyl-CoA hydratase: ECHS1; enoyl-CoA hydratase / 3-hydroxyacyl-CoA dehydrogenase / 3,2-trans-enoyl-CoA isomerase: EHHADH; enoyl-CoA hydratase / long-chain 3-hydroxyacyl-CoA dehydrogenase: HADHA.
11) (S)-3-Hydroxydodecanoyl-CoA <=> 3-Oxododecanoyl-CoA. (S)-3-Hydroxydodecanoyl-CoA + NAD+ <=> 3-Oxododecanoyl-CoA + NADH + H+ (R04741, EC 1.1.1.211, 1.1.1.35). Catalysed by 3-hydroxyacyl-CoA dehydrogenase: HADH; enoyl-CoA hydratase / 3-hydroxyacyl-CoA dehydrogenase / 3,2-trans-enoyl-CoA isomerase: EHHADH; enoyl-CoA hydratase / long-chain 3-hydroxyacyl-CoA dehydrogenase: HADHA.
12) 3-Oxododecanoyl-CoA <=> Decanoyl-CoA + Acetyl-CoA. Decanoyl-CoA + Acetyl-CoA <=> CoA + 3-Oxododecanoyl-CoA (R04742, EC 2.3.1.16). Catalysed by acetyl-CoA acyltransferase 2: ACAA2; acetyl-CoA acyltransferase: HADHB; acetyl-CoA acyltransferase 1: ACAA1.
13) Decanoyl-CoA <=> trans-Dec-2-enoyl-CoA. Decanoyl-CoA + FAD <=> trans-Dec-2-enoyl-CoA + FADH2 (R04754, EC 1.3.3.6, 1.3.8.7, 1.3.8.8). Catalysed by acyl-CoA oxidase: ACOX1, ACOX3; acyl-CoA dehydrogenase: ACADM; long-chain-acyl-CoA dehydrogenase: ACADL.
14) trans-Dec-2-enoyl-CoA <=> (S)-Hydroxydecanoyl-CoA. (S)-Hydroxydecanoyl-CoA <=> trans-Dec-2-enoyl-CoA + H2O (R04744, EC 4.2.1.17). Catalysed by enoyl-CoA hydratase: ECHS1; enoyl-CoA hydratase / 3-hydroxyacyl-CoA dehydrogenase / 3,2-trans-enoyl-CoA isomerase: EHHADH; enoyl-CoA hydratase / long-chain 3-hydroxyacyl-CoA dehydrogenase: HADHA.
15) (S)-Hydroxydecanoyl-CoA <=> 3-Oxodecanoyl-CoA. (S)-Hydroxydecanoyl-CoA + NAD+ <=> 3-Oxodecanoyl-CoA + NADH + H+ (R04743, EC 1.1.1.211, 1.1.1.35). Catalysed by 3-hydroxyacyl-CoA dehydrogenase: HADH; enoyl-CoA hydratase / 3-hydroxyacyl-CoA dehydrogenase / 3,2-trans-enoyl-CoA isomerase: EHHADH; enoyl-CoA hydratase / long-chain 3-hydroxyacyl-CoA dehydrogenase: HADHA.
16) 3-Oxodecanoyl-CoA <=> Octanoyl-CoA + Acetyl-CoA. Octanoyl-CoA + Acetyl-CoA <=> CoA + 3-Oxodecanoyl-CoA (R03778, EC 2.3.1.16). Catalysed by acetyl-CoA acyltransferase 2: ACAA2; acetyl-CoA acyltransferase: HADHB; acetyl-CoA acyltransferase 1: ACAA1.
17) Octanoyl-CoA <=> trans-Oct-2-enoyl-CoA. Octanoyl-CoA + FAD <=> trans-Oct-2-enoyl-CoA + FADH2 (R03777, EC 1.3.3.6, 1.3.8.7, 1.3.8.8). Catalysed by acyl-CoA oxidase: ACOX1, ACOX3; acyl-CoA dehydrogenase: ACADM; long-chain-acyl-CoA dehydrogenase: ACADL.
18) trans-Oct-2-enoyl-CoA <=> (S)-3-Hydroxyoctanoyl-CoA. (S)-3-Hydroxyoctanoyl-CoA <=> trans-Oct-2-enoyl-CoA + H2O (R04746, EC 4.2.1.17). Catalysed by enoyl-CoA hydratase: ECHS1; enoyl-CoA hydratase / 3-hydroxyacyl-CoA dehydrogenase / 3,2-trans-enoyl-CoA isomerase: EHHADH; enoyl-CoA hydratase / long-chain 3-hydroxyacyl-CoA dehydrogenase: HADHA.
19) (S)-3-Hydroxyoctanoyl-CoA <=> 3-Oxooctanoyl-CoA. (S)-3-Hydroxyoctanoyl-CoA + NAD+ <=> 3-Oxooctanoyl-CoA + NADH + H+ (R04745, EC 1.1.1.211, 1.1.1.35). Catalysed by 3-hydroxyacyl-CoA dehydrogenase: HADH; enoyl-CoA hydratase / 3-hydroxyacyl-CoA dehydrogenase / 3,2-trans-enoyl-CoA isomerase: EHHADH; enoyl-CoA hydratase / long-chain 3-hydroxyacyl-CoA dehydrogenase: HADHA.
20) 3-Oxooctanoyl-CoA <=> Hexanoyl-CoA + Acetyl-CoA. Hexanoyl-CoA + Acetyl-CoA <=> CoA + 3-Oxooctanoyl-CoA (R04747, EC 2.3.1.16). Catalysed by acetyl-CoA acyltransferase 2: ACAA2; acetyl-CoA acyltransferase: HADHB; acetyl-CoA acyltransferase 1: ACAA1.
21) Hexanoyl-CoA <=> trans-Hex-2-enoyl-CoA. Hexanoyl-CoA + FAD <=> trans-Hex-2-enoyl-CoA + FADH2 (R04751, EC 1.3.3.6, 1.3.8.1, 1.3.8.5, 1.3.8.7, 1.3.8.8). Catalysed by acyl-CoA oxidase: ACOX1, ACOX3; butyryl-CoA dehydrogenase: ACADS (396932); acyl-CoA dehydrogenase: ACADM; long-chain-acyl-CoA dehydrogenase: ACADL; short-chain 2-methylacyl-CoA dehydrogenase: ACADSB (100154810).
22) trans-Hex-2-enoyl-CoA <=> (S)-Hydroxyhexanoyl-CoA. (S)-Hydroxyhexanoyl-CoA <=> trans-Hex-2-enoyl-CoA + H2O (R04749, EC 4.2.1.17). Catalysed by enoyl-CoA hydratase: ECHS1; enoyl-CoA hydratase / 3-hydroxyacyl-CoA dehydrogenase / 3,2-trans-enoyl-CoA isomerase: EHHADH; enoyl-CoA hydratase / long-chain 3-hydroxyacyl-CoA dehydrogenase: HADHA.
23) (S)-Hydroxyhexanoyl-CoA <=> 3-Oxohexanoyl-CoA. (S)-Hydroxyhexanoyl-CoA + NAD+ <=> 3-Oxohexanoyl-CoA + NADH + H+ (R04748, EC 1.1.1.211, 1.1.1.35). Catalysed by 3-hydroxyacyl-CoA dehydrogenase: HADH; enoyl-CoA hydratase / 3-hydroxyacyl-CoA dehydrogenase / 3,2-trans-enoyl-CoA isomerase: EHHADH; enoyl-CoA hydratase / long-chain 3-hydroxyacyl-CoA dehydrogenase: HADHA.
24) 3-Oxohexanoyl-CoA <=> Butanoyl-CoA + Acetyl-CoA. Acetyl-CoA + Butanoyl-CoA <=> CoA + 3-Oxohexanoyl-CoA (R01177, EC 2.3.1.16, 2.3.1.9). Catalysed by acetyl-CoA C-acetyltransferase: ACAT2 (100152303), ACAT1 (100626793); acetyl-CoA acyltransferase 2: ACAA2; acetyl-CoA acyltransferase: HADHB; acetyl-CoA acyltransferase 1: ACAA1.
25) Butanoyl-CoA <=> Crotonoyl-CoA. Butanoyl-CoA + FAD <=> FADH2 + Crotonoyl-CoA (R01175, EC 1.3.3.6, 1.3.8.1, 1.3.8.7). Catalysed by acyl-CoA oxidase: ACOX1, ACOX3; butyryl-CoA dehydrogenase: ACADS; acyl-CoA dehydrogenase: ACADM; short-chain 2-methylacyl-CoA dehydrogenase: ACADSB.
26) Crotonoyl-CoA <=> (S)-3-Hydroxybutanoyl-CoA. (S)-3-Hydroxybutanoyl-CoA <=> Crotonoyl-CoA + H2O (R03026, EC 4.2.1.17). Catalysed by enoyl-CoA hydratase: ECHS1; enoyl-CoA hydratase / 3-hydroxyacyl-CoA dehydrogenase / 3,2-trans-enoyl-CoA isomerase: EHHADH; enoyl-CoA hydratase / long-chain 3-hydroxyacyl-CoA dehydrogenase: HADHA.
27) (S)-3-Hydroxybutanoyl-CoA <=> Acetoacetyl-CoA. (S)-3-Hydroxybutanoyl-CoA + NAD+ <=> Acetoacetyl-CoA + NADH + H+ (R01975, EC 1.1.1.35). Catalysed by 3-hydroxyacyl-CoA dehydrogenase: HADH; enoyl-CoA hydratase / 3-hydroxyacyl-CoA dehydrogenase / 3,2-trans-enoyl-CoA isomerase: EHHADH.
28) Acetoacetyl-CoA <=> Acetyl-CoA. 2 Acetyl-CoA <=> CoA + Acetoacetyl-CoA (R00238, EC 2.3.1.16, 2.3.1.9). Catalysed by acetyl-CoA C-acetyltransferase: ACAT2, ACAT1; acetyl-CoA acyltransferase 2: ACAA2; acetyl-CoA acyltransferase: HADHB; acetyl-CoA acyltransferase 1: ACAA1.

## Fatty acid elongation in mitochondria (module M00085, complete in this genome)
1) Acyl-CoA + Acetyl-CoA => 3-Oxoacyl-CoA. Acyl-CoA + Acetyl-CoA <=> CoA + 3-Oxoacyl-CoA (R00391, EC 2.3.1.16). Catalysed by acetyl-CoA acyltransferase 2: ACAA2; acetyl-CoA acyltransferase: HADHB.
2) 3-Oxoacyl-CoA => (3S)-3-Hydroxyacyl-CoA. (3S)-3-Hydroxyacyl-CoA + NAD+ <=> 3-Oxoacyl-CoA + NADH + H+ (R01778, EC 1.1.1.211, 1.1.1.35). Catalysed by 3-hydroxyacyl-CoA dehydrogenase: HADH; enoyl-CoA hydratase / long-chain 3-hydroxyacyl-CoA dehydrogenase: HADHA.
3) (3S)-3-Hydroxyacyl-CoA => trans-2,3-Dehydroacyl-CoA. (3S)-3-Hydroxyacyl-CoA <=> trans-2,3-Dehydroacyl-CoA + H2O (R02685, EC 4.2.1.17). Catalysed by enoyl-CoA hydratase: ECHS1; enoyl-CoA hydratase / long-chain 3-hydroxyacyl-CoA dehydrogenase: HADHA.
4) trans-2,3-Dehydroacyl-CoA => Acyl-CoA. Acyl-CoA + NADP+ <=> trans-2,3-Dehydroacyl-CoA + NADPH + H+ (R07162, EC 1.3.1.38). Catalysed by mitochondrial enoyl-[acyl-carrier protein] reductase / trans-2-enoyl-CoA reductase: MECR.
5) From the substrate of step 1: Butanoyl-CoA + Acetyl-CoA <=> 3-Oxohexanoyl-CoA. Reaction R01177 (ACAT2, ACAT1, ACAA2, HADHB, ACAA1), as in step 24 of module M00087.
6) 3-Oxohexanoyl-CoA <=> (S)-Hydroxyhexanoyl-CoA. Reaction R04748 (HADH, EHHADH, HADHA), as in step 23 of module M00087.
7) (S)-Hydroxyhexanoyl-CoA <=> trans-Hex-2-enoyl-CoA. Reaction R04749 (ECHS1, EHHADH, HADHA), as in step 22 of module M00087.
8) trans-Hex-2-enoyl-CoA <=> Hexanoyl-CoA. trans-Hex-2-enoyl-CoA + NADPH + H+ <=> Hexanoyl-CoA + NADP+ (R06985, EC 1.3.1.38). Catalysed by mitochondrial enoyl-[acyl-carrier protein] reductase / trans-2-enoyl-CoA reductase: MECR.
9) Hexanoyl-CoA + Acetyl-CoA <=> 3-Oxooctanoyl-CoA. Reaction R04747 (ACAA2, HADHB, ACAA1), as in step 20 of module M00087.
10) 3-Oxooctanoyl-CoA <=> (S)-3-Hydroxyoctanoyl-CoA. Reaction R04745 (HADH, EHHADH, HADHA), as in step 19 of module M00087.
11) (S)-3-Hydroxyoctanoyl-CoA <=> trans-Oct-2-enoyl-CoA. Reaction R04746 (ECHS1, EHHADH, HADHA), as in step 18 of module M00087.
12) trans-Oct-2-enoyl-CoA <=> Octanoyl-CoA. Octanoyl-CoA + NADP+ <=> trans-Oct-2-enoyl-CoA + NADPH + H+ (R03776, EC 1.3.1.38). Catalysed by mitochondrial enoyl-[acyl-carrier protein] reductase / trans-2-enoyl-CoA reductase: MECR.
13) Octanoyl-CoA + Acetyl-CoA <=> 3-Oxodecanoyl-CoA. Reaction R03778 (ACAA2, HADHB, ACAA1), as in step 16 of module M00087.
14) 3-Oxodecanoyl-CoA <=> (S)-Hydroxydecanoyl-CoA. Reaction R04743 (HADH, EHHADH, HADHA), as in step 15 of module M00087.
15) (S)-Hydroxydecanoyl-CoA <=> trans-Dec-2-enoyl-CoA. Reaction R04744 (ECHS1, EHHADH, HADHA), as in step 14 of module M00087.
16) trans-Dec-2-enoyl-CoA <=> Decanoyl-CoA. Decanoyl-CoA + NADP+ <=> trans-Dec-2-enoyl-CoA + NADPH + H+ (R04753, EC 1.3.1.38). Catalysed by mitochondrial enoyl-[acyl-carrier protein] reductase / trans-2-enoyl-CoA reductase: MECR.
17) Decanoyl-CoA + Acetyl-CoA <=> 3-Oxododecanoyl-CoA. Reaction R04742 (ACAA2, HADHB, ACAA1), as in step 12 of module M00087.
18) 3-Oxododecanoyl-CoA <=> (S)-3-Hydroxydodecanoyl-CoA. Reaction R04741 (HADH, EHHADH, HADHA), as in step 11 of module M00087.
19) (S)-3-Hydroxydodecanoyl-CoA <=> 2-trans-Dodecenoyl-CoA. Reaction R04170 (ECHS1, EHHADH, HADHA), as in step 10 of module M00087.
20) 2-trans-Dodecenoyl-CoA <=> Lauroyl-CoA. Lauroyl-CoA + NADP+ <=> 2-trans-Dodecenoyl-CoA + NADPH + H+ (R03856, EC 1.3.1.38). Catalysed by mitochondrial enoyl-[acyl-carrier protein] reductase / trans-2-enoyl-CoA reductase: MECR.
21) Lauroyl-CoA + Acetyl-CoA <=> 3-Oxotetradecanoyl-CoA. Reaction R03858 (ACAA2, HADHB, ACAA1), as in step 8 of module M00087.
22) 3-Oxotetradecanoyl-CoA <=> (S)-3-Hydroxytetradecanoyl-CoA. Reaction R04739 (HADH, EHHADH, HADHA), as in step 7 of module M00087.
23) (S)-3-Hydroxytetradecanoyl-CoA <=> trans-Tetradec-2-enoyl-CoA. Reaction R04740 (ECHS1, EHHADH, HADHA), as in step 6 of module M00087.
24) trans-Tetradec-2-enoyl-CoA <=> Tetradecanoyl-CoA. Tetradecanoyl-CoA + NADP+ <=> trans-Tetradec-2-enoyl-CoA + NADPH + H+ (R03989, EC 1.3.1.38). Catalysed by mitochondrial enoyl-[acyl-carrier protein] reductase / trans-2-enoyl-CoA reductase: MECR.
25) Tetradecanoyl-CoA + Acetyl-CoA <=> 3-Oxopalmitoyl-CoA. Reaction R03991 (ACAA2, HADHB, ACAA1), as in step 4 of module M00087.
26) 3-Oxopalmitoyl-CoA <=> (S)-3-Hydroxyhexadecanoyl-CoA. Reaction R04737 (HADH, EHHADH, HADHA), as in step 3 of module M00087.
27) (S)-3-Hydroxyhexadecanoyl-CoA <=> trans-Hexadec-2-enoyl-CoA. Reaction R04738 (ECHS1, EHHADH, HADHA), as in step 2 of module M00087.
28) trans-Hexadec-2-enoyl-CoA <=> Palmitoyl-CoA. Palmitoyl-CoA + NADP+ <=> trans-Hexadec-2-enoyl-CoA + NADPH + H+ (R01278, EC 1.3.1.38). Catalysed by mitochondrial enoyl-[acyl-carrier protein] reductase / trans-2-enoyl-CoA reductase: MECR.

## Cholesterol biosynthesis, FPP => cholesterol (module M00101, complete in this genome)
1) trans,trans-Farnesyl diphosphate <=> Presqualene diphosphate. 2 trans,trans-Farnesyl diphosphate <=> Diphosphate + Presqualene diphosphate (R00702, EC 2.5.1.21). Catalysed by farnesyl-diphosphate farnesyltransferase: FDFT1 (100312971).
2) Presqualene diphosphate <=> Squalene. Presqualene diphosphate + NADPH + H+ <=> Diphosphate + Squalene + NADP+ (R02872, EC 2.5.1.21). Catalysed by farnesyl-diphosphate farnesyltransferase: FDFT1.
3) Squalene <=> (S)-2,3-Epoxysqualene. Squalene + Oxygen + [Reduced NADPH---hemoprotein reductase] <=> (S)-2,3-Epoxysqualene + [Oxidized NADPH---hemoprotein reductase] + H2O (R02874, EC 1.14.14.17). Catalysed by squalene monooxygenase: SQLE (100113409).
4) (S)-2,3-Epoxysqualene <=> Lanosterol (R03199, EC 5.4.99.7). Catalysed by lanosterol synthase: LSS (100625138).
5) Lanosterol <=> 4,4-Dimethyl-5alpha-cholesta-8,14,24-trien-3beta-ol. Lanosterol + 3 [Reduced NADPH---hemoprotein reductase] + 3 Oxygen <=> 4,4-Dimethyl-5alpha-cholesta-8,14,24-trien-3beta-ol + Formate + 3 [Oxidized NADPH---hemoprotein reductase] + 4 H2O (R05640, EC 1.14.14.154). Catalysed by sterol 14alpha-demethylase: CYP51A1 (403334).
6) 4,4-Dimethyl-5alpha-cholesta-8,14,24-trien-3beta-ol <=> 14-Demethyllanosterol. 14-Demethyllanosterol + NADP+ <=> 4,4-Dimethyl-5alpha-cholesta-8,14,24-trien-3beta-ol + NADPH + H+ (R05639, EC 1.3.1.70). Catalysed by Delta14-sterol reductase: TM7SF2 (100514510); Delta14-sterol reductase (lamin-B receptor): LBR (110255643).
7) 14-Demethyllanosterol <=> 4alpha-Methylzymosterol-4-carboxylate. 14-Demethyllanosterol + 6 Ferrocytochrome b5 + 3 Oxygen + 6 H+ <=> 4alpha-Methylzymosterol-4-carboxylate + 6 Ferricytochrome b5 + 4 H2O (R07509, EC 1.14.18.9). Catalysed by methylsterol monooxygenase: MSMO1 (396590).
8) 4alpha-Methylzymosterol-4-carboxylate <=> 3-Keto-4-methylzymosterol. 4alpha-Methylzymosterol-4-carboxylate + NADP+ <=> 3-Keto-4-methylzymosterol + NADPH + H+ + CO2 (R07494, EC 1.1.1.170). Catalysed by sterol-4alpha-carboxylate 3-dehydrogenase (decarboxylating): NSDHL (100157894).
9) 3-Keto-4-methylzymosterol <=> 4alpha-Methylzymosterol. 3-Keto-4-methylzymosterol + NADPH + H+ <=> 4alpha-Methylzymosterol + NADP+ (R07495, EC 1.1.1.270). Catalysed by 17beta-estradiol 17-dehydrogenase / 3beta-hydroxysteroid 3-dehydrogenase: HSD17B7 (100155418).
10) 4alpha-Methylzymosterol <=> 4alpha-Carboxy-5alpha-cholesta-8,24-dien-3beta-ol. 4alpha-Methylzymosterol + 6 Ferrocytochrome b5 + 3 Oxygen + 6 H+ <=> 4alpha-Carboxy-5alpha-cholesta-8,24-dien-3beta-ol + 6 Ferricytochrome b5 + 4 H2O (R12403, EC 1.14.18.9). Catalysed by methylsterol monooxygenase: MSMO1.
11) 4alpha-Carboxy-5alpha-cholesta-8,24-dien-3beta-ol <=> Zymosterone. 4alpha-Carboxy-5alpha-cholesta-8,24-dien-3beta-ol + NADP+ <=> Zymosterone + NADPH + H+ + CO2 (R12404, EC 1.1.1.170). Catalysed by sterol-4alpha-carboxylate 3-dehydrogenase (decarboxylating): NSDHL.
12) Zymosterone <=> Zymosterol. Zymosterone + NADPH + H+ <=> Zymosterol + NADP+ (R12405, EC 1.1.1.270). Catalysed by 17beta-estradiol 17-dehydrogenase / 3beta-hydroxysteroid 3-dehydrogenase: HSD17B7.
13) Zymosterol <=> 5alpha-Cholest-8-en-3beta-ol. Zymosterol + NADPH + H+ <=> 5alpha-Cholest-8-en-3beta-ol + NADP+ (R07498, EC 1.3.1.72). Catalysed by Delta24-sterol reductase: DHCR24 (100628197).
14) 5alpha-Cholest-8-en-3beta-ol <=> Lathosterol. Lathosterol <=> 5alpha-Cholest-8-en-3beta-ol (R03353, EC 5.3.3.5). Catalysed by cholestenol Delta-isomerase: EBP (100312968).
15) Lathosterol <=> 7-Dehydrocholesterol. Lathosterol + 2 Ferrocytochrome b5 + Oxygen + 2 H+ <=> 7-Dehydrocholesterol + 2 Ferricytochrome b5 + 2 H2O (R07215, EC 1.14.19.20). Catalysed by Delta7-sterol 5-desaturase: SC5D (100520925).
16) 7-Dehydrocholesterol <=> Cholesterol. Cholesterol + NAD+ <=> 7-Dehydrocholesterol + NADH + H+ (R01451, EC 1.3.1.21). Catalysed by 7-dehydrocholesterol reductase: DHCR7 (100627707). Alternatively: Cholesterol + NADP+ <=> 7-Dehydrocholesterol + NADPH + H+ (R01456, EC 1.3.1.21). Catalysed by 7-dehydrocholesterol reductase: DHCR7.

## N-glycan precursor biosynthesis (module M00055, complete in this genome)
1) Dolichyl phosphate <=> N-Acetyl-D-glucosaminyldiphosphodolichol. UDP-N-acetyl-alpha-D-glucosamine + Dolichyl phosphate <=> UMP + N-Acetyl-D-glucosaminyldiphosphodolichol (R05969, EC 2.7.8.15). Catalysed by UDP-N-acetylglucosamine--dolichyl-phosphate N-acetylglucosaminephosphotransferase: DPAGT1 (100517773).
2) N-Acetyl-D-glucosaminyldiphosphodolichol <=> N,N'-Chitobiosyldiphosphodolichol. UDP-N-acetyl-D-glucosamine + N-Acetyl-D-glucosaminyldiphosphodolichol <=> UDP + N,N'-Chitobiosyldiphosphodolichol (R05970, EC 2.4.1.141). Catalysed by beta-1,4-N-acetylglucosaminyltransferase: ALG13 (100523348); beta-1,4-N-acetylglucosaminyltransferase: ALG14 (100157203).
3) N,N'-Chitobiosyldiphosphodolichol <=> (GlcNAc)2 (Man)1 (PP-Dol)1. GDP-D-mannose + N,N'-Chitobiosyldiphosphodolichol <=> GDP + G00003 (R05972, EC 2.4.1.142). Catalysed by beta-1,4-mannosyltransferase: ALG1 (100524193).
4) (GlcNAc)2 (Man)1 (PP-Dol)1 <=> (GlcNAc)2 (Man)2 (PP-Dol)1. GDP-D-mannose + G00003 <=> GDP + G00004 (R05973, EC 2.4.1.132). Catalysed by alpha-1,3/alpha-1,6-mannosyltransferase: ALG2 (100113423).
5) (GlcNAc)2 (Man)2 (PP-Dol)1 <=> (GlcNAc)2 (Man)3 (PP-Dol)1. GDP-D-mannose + G00004 <=> GDP + G00005 (R06238, EC 2.4.1.257). Catalysed by alpha-1,3/alpha-1,6-mannosyltransferase: ALG2.
6) (GlcNAc)2 (Man)3 (PP-Dol)1 <=> (GlcNAc)2 (Man)4 (PP-Dol)1. G00005 + GDP-D-mannose <=> G10526 + GDP (R06127, EC 2.4.1.131). Catalysed by alpha-1,2-mannosyltransferase: ALG11 (100152645).
7) (GlcNAc)2 (Man)4 (PP-Dol)1 <=> (GlcNAc)2 (Man)5 (PP-Dol)1. G10526 + GDP-D-mannose <=> G00006 + GDP (R06128, EC 2.4.1.131). Catalysed by alpha-1,2-mannosyltransferase: ALG11.
8) (GlcNAc)2 (Man)5 (PP-Dol)1 <=> (GlcNAc)2 (Man)6 (PP-Dol)1. Dolichyl phosphate D-mannose + G00006 <=> Dolichyl phosphate + G10595 (R06258, EC 2.4.1.258). Catalysed by alpha-1,3-mannosyltransferase: ALG3 (100627022).
